# TCA Cycle (SMP0518344)

Organism: Afipia birgiae 34632
Category: Metabolite Pathway / Metabolic
Propagated by homology from SMP0000802

## Description
The citric acid cycle (also named tricarboxylic acid (TCA) cycle or the Krebs cycle), is a collection of 9 enzyme-catalyzed chemical reactions that occur in all living cells undergoing aerobic respiration. The citric acid cycle itself was officially identified in 1937 by Hans Adolf Krebs, who received the Nobel Prize for this discovery in 1953. In eukaryotes, the citric acid cycle occurs in the mitochondria. In prokaryotes, the TCA cycle occurs in the cytoplasm. The TCA cycle starts with acetyl-CoA, which is the “fuel†for the entire cycle. This important molecule comes from the breakdown of glycogen (a stored form of glucose), fats, and many amino acids. At beginning, acetyl-CoA first transfers its 2-carbon acetyl group to the 4-carbon acceptor compound called oxaloacetate to form the 6-carbon compound (citrate) for which the cycle is named. The resulting citrate will have numbers of chemical transformations, whereby it loses one carboxyl group (leading to the 5-carbon compound called alpha-ketoglutarate) and then a second carboxyl group (leading to the 4-carbon compound called succinate). Succinate molecule is further oxidized to fumarate, then malate and finally oxaloacetate. The regeneration of the 4-carbon oxaloacetate, allows the TCA cycle to continue. Oxidation step generates energy that is transferring energy-rich electrons for NAD+ to form NADH in TCA cycle. Each acetyl group will generate 3 NADH in TCA cycle.